ModelinRefCondition_gmp (SystemsBioinformatics/cbmpy), a genome-scale metabolic model of an organism or community that the file does not name: subsystems with one or two reactions
The model file names no subsystems; reactions are grouped by the subsystem or pathway that their identifiers have in BiGG, VMH, KEGG or MetaCyc, so a group may be only a fragment of its pathway.

Nucleotide Metabolism
- ATP + Ammonium + UTP => ADP + 2 H+ + Phosphate + CTP in the cytosol. CTP synthase (NH3) (EC 6.3.4.2), no gene assigned.

Peptidoglycan biosynthesis
- Undecaprenyl-diphospho-N-acetylmuramoyl-(N-acetylglucosamine)-L-ala-D-glu-meso-2,6-diaminopimeloyl-D-ala-D-ala => H+ + Peptidoglycan subunit of Synechocystis sp. PCC8603 + Undecaprenyl diphosphate in the cytosol. Peptidoglycan subunit synthesis Synechocystis sp. PCC6803, no gene assigned.
- Peptidoglycan subunit of Synechocystis sp. PCC8603 [cytosol] => Peptidoglycan subunit of Synechocystis sp. PCC8603 [periplasm]. Flypase, no gene assigned.

Vitamin B6 metabolism
- O2 + Pyridoxine <=> Hydrogen peroxide + Pyridoxal in the cytosol. pyridoxine oxidase (EC 1.1.3.12, 1.4.3.5), no gene assigned.
- O2 + Pyridoxine 5'-phosphate <=> Hydrogen peroxide + Pyridoxal 5'-phosphate in the cytosol. pyridoxine 5'-phosphate oxidase, no gene assigned.

Butanoate metabolism
- H2O + NADP+ + Succinic semialdehyde <=> 2 H+ + NADPH + Succinate in the cytosol. succinate-semialdehyde dehydrogenase (NADP) reversible, no gene assigned.
- CO2 + H2O <=> H+ + Bicarbonate in the cytosol. HCO3 equilibration reaction (EC 4.2.1.1), no gene assigned.

Glyoxylate Metabolism
- ATP + (R)-Glycerate => ADP + H+ + 3-Phospho-D-glycerate in the cytosol. glycerate kinase (EC 2.7.1.31), no gene assigned.
- H+ + 2 Glyoxylate => CO2 + 2-Hydroxy-3-oxopropanoate in the cytosol. glyoxalate carboligase (EC 4.1.1.47), no gene assigned.

Cofactor biosynthesis: Vitamin B12
- H2O + S-Adenosyl-L-methionine + Precorrin 5 => H+ + Acetate + S-Adenosyl-L-homocysteine + Precorrin 6A in the cytosol. Precorrin 5 <=> Precorrin 6X (EC 2.1.1.152), no gene assigned.
- H+ + Precorrin 8 => Hydrogenobyrinate in the cytosol. precorrin-8X methylmutase (EC 5.4.99.61), no gene assigned.

Tetrahydrobiopterin
- 2-Amino-4-hydroxy-6-(erythro-1,2,3-trihydroxypropyl)dihydropteridine triphosphate => Inorganic triphosphate + 6-Pyruvoyl-5,6,7,8-tetrahydropterin in the cytosol. 6-pyruvoyltetrahydropterin synthase (EC 4.2.3.12), no gene assigned.

ROS Detoxification
- 2 Hydrogen peroxide => O2 + 2 H2O in the cytosol. catalase (EC 1.11.1.21, 1.11.1.6), no gene assigned.

Heme Degradation
- 5 H+ + 3 O2 + 3 NADPH + Protoheme => 3 H2O + 3 NADP+ + Biliverdin + Fe2+ + Carbon monoxide in the cytosol. Heme oxygenase 1 (EC 1.14.99.3), no gene assigned.
- H+ + NADPH + Biliverdin => NADP+ + Bilirubin in the cytosol. Nad(p)h biliverdin reductase (EC 1.3.1.24), no gene assigned.

PHB byosynthesis
- H+ + NADPH + Acetoacetyl-CoA => NADP+ + (R)-3-Hydroxybutyryl-CoA in the cytosol. acetoacetyl CoA reductase (EC 1.1.1.36), no gene assigned.
- (R)-3-Hydroxybutyryl-CoA + Growing PHB granule => CoA + PHB granule in the cytosol. PHB synthetasa, no gene assigned.

Respiration
- ATP + Diphosphate <=> ADP + Inorganic triphosphate in the cytosol. polyphosphate kinase, no gene assigned.

Carbon fixation
- O2 + D-Ribulose 1,5-bisphosphate => 2 H+ + 3-Phospho-D-glycerate + 2-Phosphoglycolate in the cytosol. Ribulose-bisphosphate carboxylase (EC 1.13.11, 4.1.1.39), no gene assigned.

TCA cycle
- NAD+ + Dihydrolipoamide <=> H+ + NADH + Lipoamide in the cytosol. Pyruvate dehydrogenase (dihydrolipoamide dehydrogenase) reversible (EC 1.8.1, 1.8.1.4), no gene assigned.

Amino Acid Metabolism
- NAD+ + H2O + L-Glutamate 5-semialdehyde => 2 H+ + NADH + L-Glutamate in the cytosol. puta3 (EC 1.2.1.88, 1.5.1.12), no gene assigned.

Sulfur Cysteine and methionine metabolism
- 8 H+ + 6 Reduced ferredoxin + Sulfite => 3 H2O + 6 Oxidized ferredoxin + Hydrogen sulfide in the cytosol. ferredoxin-sulfite reductase (EC 1.8.7.1), no gene assigned.

Nucleotides
- ATP + dIDP <=> ADP + dITP in the cytosol. nucleoside-diphosphate kinase (ATP_dIDP) (EC 2.7.4.6), no gene assigned.
- ATP + H+ + Sulfate => Diphosphate + Adenosine 5'-phosphosulfate in the cytosol. sulfate adenylyltransferase (EC 2.7.7.4), no gene assigned.

cyanophycin metabolism
- 2 H2O + Cyanophycin (multi-Larginyl-poli [L--aspartic acid]) polimer (n+2) => L-Aspartate + L-Arginine + Cyanophycin (multi-Larginyl-poli [L--aspartic acid]) polimer (n) in the cytosol. Cyanophycinase, no gene assigned.
- 2 ATP + L-Aspartate + L-Arginine + Cyanophycin (multi-Larginyl-poli [L--aspartic acid]) polimer (n) => 2 ADP + 2 H+ + 2 Phosphate + Cyanophycin (multi-Larginyl-poli [L--aspartic acid]) polimer (n+2) in the cytosol. Cyanophycin sinthetase, no gene assigned.

Central Metabolism
- FAD [cytosol] + Glycerol 3-phosphate [cytosol] => Dihydroxyacetone phosphate [cytosol] + FADH2 [extracellular space]. glycerol-3-phosphate dehydrogenase (FAD) (EC 1.1.5.3, 1.1.99.5), no gene assigned.
- CO2 + H2O + D-Ribulose 1,5-bisphosphate => 2 H+ + 2 3-Phospho-D-glycerate in the cytosol. ribulose-bisphosphate carboxylase (EC 4.1.1.39), no gene assigned.

Steroid biosynthesis
- Squalene => Diploptene in the cytosol. squalene mutase (cyclizing) (EC 5.4.99.17), no gene assigned.
- H2O + Squalene => Diplopterol in the cytosol. squalene mutase (cyclizing) (EC 4.2.1.129), no gene assigned.

Purine metabolism
- ATP + IDP <=> ADP + ITP in the cytosol. nucleoside-diphosphate kinase (ATP_IDP) (EC 2.7.4.6), no gene assigned.
- Diphosphate + 5-Amino-1-(5-Phospho-D-ribosyl)imidazole-4-carboxamide <=> 5-Phospho-alpha-D-ribose 1-diphosphate + C04051 in the cytosol. adenine phosphoribosyltransferase (EC 2.4.2.7), no gene assigned.

Sterol Metabolism
- H+ + NADPH + 2 Farnesyl diphosphate => NADP+ + 2 Diphosphate + Squalene in the cytosol. Squalene synthase (EC 2.5.1.21), no gene assigned.

beta-Alanine metabolism
- NAD+ + H2O + beta-Aminopropion aldehyde => 2 H+ + NADH + beta-Alanine in the cytosol. beta-Aminopropion aldehyde_NAD+ oxidoreductase, no gene assigned.

Pyridoxine Metabolism
- 0.5 O2 + 2 H2O + Ammonium + Pyridoxal <=> 2 Hydrogen peroxide + Pyridoxamine in the cytosol. pyridoxal oxidase (EC 1.4.3.5), no gene assigned.

NAD Metabolism
- H+ + 5-Phospho-alpha-D-ribose 1-diphosphate + Nicotinamide => Diphosphate + NMN in the cytosol. NMN synthetase (EC 2.4.2.12), no gene assigned.
- ATP + H2O + L-Glutamine + Deamino-NAD+ => H+ + NAD+ + Diphosphate + L-Glutamate + AMP in the cytosol. NAD synthase (glutamine-hydrolysing) (EC 6.3.5.1), no gene assigned.

Pyrimidine metabolism
- H+ + Phosphoenolpyruvate + IDP => Pyruvate + ITP in the cytosol. pyruvate kinase(5) (EC 2.7.1.40), no gene assigned.
- H+ + H2O + CTP => Ammonium + UTP in the cytosol. dCTP deaminase (EC 3.5.4.13), no gene assigned.

Hydrogen production
- H+ + NADPH <=> NADP+ + H2 in the cytosol. Bidirectional [NiFe] Hydrogenase (EC 1.12.1.3, 1.12.1.5), no gene assigned.

Gluconeogenesis
- H+ + Pyruvate + Lipoamide => CO2 + S-Acetyldihydrolipoamide in the cytosol. pyruvate dehydrogenase (lipoamide) (EC 1.2.4.1), no gene assigned.
- CoA + S-Acetyldihydrolipoamide <=> Acetyl-CoA + Dihydrolipoamide in the cytosol. pyruvate dehydrogenase (dihydrolipoamide) reversible (EC 2.3.1.12, 2.3.1.168), no gene assigned.

Glycine, serine, alanine, and threonine metabolism
- ATP + L-Aspartate => ADP + 4-Phospho-L-aspartate in the cytosol. aspartate kinase, irreversible, no gene assigned.
- NAD+ + L-Homoserine <=> H+ + NADH + L-Aspartate 4-semialdehyde in the cytosol. homoserine dehydrogenase (NADH), no gene assigned.

Polyprenyl Metabolism
- Farnesyl diphosphate + 7 Isopentenyl diphosphate => 7 Diphosphate + all trans Decaprenyl diphosphate in the cytosol. decaprenyl synthase (EC 2.5.1.91), no gene assigned.
- Isopentenyl diphosphate + all trans Decaprenyl diphosphate => Diphosphate + Undecaprenyl diphosphate in the cytosol. undecaprenyl-diphosphate synthase, no gene assigned.

Phenylalanine metabolism
- O2 + Phenylpyruvate => CO2 + 2-Hydroxyphenylacetate in the cytosol. Phenylpyruvate_oxygen oxidoreductase (hydroxylating,decarboxylating) (EC 1.13.11.27), no gene assigned.

Transport, Outer Membrane
- Bicarbonate [extracellular space] <=> Bicarbonate [periplasm]. Bicarbonate transport via diffusion (extracellular to periplasm), no gene assigned.

Glycogen and sucrose metabolism
- D-Fructose 6-phosphate + UDPglucose => H+ + UDP + Sucrose 6-phosphate in the cytosol. sucrose phosphate synthase (EC 2.4.1.14), no gene assigned.
- H2O + Sucrose 6-phosphate => Phosphate + Sucrose in the cytosol. sucrose-phosphate phosphatase (EC 3.1.3.24), no gene assigned.

Tyrosine metabolism
- H+ + 3,4-Dihydroxymandelaldehyde + NADH <=> 3,4-Dihydroxyphenylethyleneglycol + NAD+ in the cytosol. 3,4-Dihydroxyphenylethyleneglycol_NAD+ oxidoreductase (EC 1.1.1.1), no gene assigned.
- 3-(4-Hydroxyphenyl)pyruvate + O2 => CO2 + Homogentisate in the cytosol. 4-Hydroxyphenylpyruvate_oxygen oxidoreductase (EC 1.13.11.27), no gene assigned.

Cholesterol metabolism
- Farnesyl diphosphate + Isopentenyl diphosphate => Diphosphate + Geranylgeranyl diphosphate in the cytosol. farnesyltranstransferase (EC 2.5.1.29), no gene assigned.

Thiamin Biosynthesis
- Oxidized ferredoxin + L-Cysteine + L-Tyrosine + 1-deoxy-D-xylulose => H+ + CO2 + H2O + Pyruvate + Ammonium + Reduced ferredoxin + 4-Hydroxy-benzyl alcohol + 4-Methyl-5-(2-hydroxyethyl)-thiazole in the cytosol. thiazole synthesis from xylulose, no gene assigned.

Thiamine metabolism
- 2 H+ + 5-amino-1-(5-phospho-D-ribosyl)imidazole => Phosphate + 4-Amino-5-hydroxymethyl-2-methylpyrimidine + Glycolaldehyde in the cytosol. 4-amino-5-hydroxymethyl-2-methylpyrimidine synthetase, no gene assigned.

CoA Biosynthesis
- ATP + L-Cysteine + D-4'-Phosphopantothenate => H+ + Diphosphate + AMP + N-((R)-4-Phosphopantothenoyl)-L-cysteine in the cytosol. 4'-Phosphopantothenate:L-cysteine ligase (EC 6.3.2, 6.3.2.5), no gene assigned.

Transport, extracellular
- Carbon monoxide [extracellular space] <=> Carbon monoxide [periplasm]. co transport via diffusion (extracellular to periplasm), no gene assigned.

Urea cycle/amino group metabolism
- H2O + L-Arginine => Urea + Ornithine in the cytosol. arginase (EC 3.5.3.1), no gene assigned.

Calvin cycle/Pentose phosphate pathway
- ATP + D-Ribulose 5-phosphate => ADP + H+ + D-Ribulose 1,5-bisphosphate in the cytosol. phosphoribulokinase (EC 2.7.1.19), no gene assigned.

Folate biosynthesis
- Dihydroneopterin => Glycolaldehyde + 2-Amino-4-hydroxy-6-hydroxymethyl-7,8-dihydropteridine in the cytosol. dihydroneopterin aldolase, no gene assigned.
- 4-Aminobenzoate + 2-Amino-4-hydroxy-6-hydroxymethyl-7,8-dihydropteridine => H2O + Dihydropteroate in the cytosol. Dihydropteroate synthase, no gene assigned.

Biomass and maintenance functions
- ATP + H2O => ADP + Phosphate + H+ in the cytosol. Nucleoside-triphosphatase (ATP) (EC 3.6.1.15, 3.6.1.3, 3.6.1.5), no gene assigned.

Galactose metabolism
- H+ + UTP + D-Glucose 1-phosphate <=> Diphosphate + UDPglucose in the cytosol. UTP-glucose-1-phosphate uridylyltransferase, no gene assigned.
- ATP + D-Galactose => ADP + H+ + alpha-D-Galactose 1-phosphate in the cytosol. galactokinase, no gene assigned.

IMP Biosynthesis
- CO2 + 5-amino-1-(5-phospho-D-ribosyl)imidazole <=> H+ + 5-amino-1-(5-phospho-D-ribosyl)imidazole-4-carboxylate in the cytosol. phosphoribosylaminoimidazole carboxylase (EC 4.1.1.21), no gene assigned.

Transport, ABC system
- ATP [cytosol] + H2O [cytosol] + Urea [periplasm] => ADP [cytosol] + H+ [cytosol] + Phosphate [cytosol] + Urea [cytosol]. Urea transport via ABC system (periplasm), no gene assigned.

Vitamin B12 metabolism
- H+ + L-Threonine O-3-phosphate => CO2 + D-1-Aminopropan-2-ol O-phosphate in the cytosol. threonine-phosphate decarboxylase, no gene assigned.

COA SYNTHESIS
- ATP + H+ + Pantetheine 4'-phosphate <=> Diphosphate + Dephospho-CoA in the cytosol. pantetheine-phosphate adenylyltransferase, no gene assigned.

Tryptophan metabolism
- NAD+ + H2O + Indole-3-acetaldehyde => 2 H+ + NADH + Indole-3-acetate in the cytosol. aldehyde dehydrogenase (indole-3-acetaldehyde, NAD) (EC 1.2.1.3), no gene assigned.

Peptidoglycan Metabolism
- ATP + D-Alanyl-D-alanine + Reduced ferredoxin + UDP-N-acetylmuramoyl-L-alanyl-gamma-D-glutamyl-L-lysine => ADP + Phosphate + Oxidized ferredoxin + UDP-N-acetylmuramoyl-L-alanyl-gamma-D-glutamyl-L-lysyl-D-alanyl-D-alanine in the cytosol. UDP-N-acetylmuramoyl-L-alanyl-D-glutamyl-L-lysyl-D-alanyl-D-alanine synthetase (gamma-glutamate) (EC 6.3.2.10), no gene assigned.

Glutathione metabolism
- Hydrogen peroxide + 2 Reduced glutathione <=> 2 H2O + Oxidized glutathione in the cytosol. glutathione peridoxase, no gene assigned.
- H2O + Reduced glutathione => L-Glutamate + Cys-Gly in the cytosol. glutathione hydralase (periplasmic) (EC 3.4.19, 3.4.19.13), no gene assigned.

Glycine and Serine Metabolism
- NAD+ + 3-Phospho-D-glycerate => H+ + NADH + 3-Phosphohydroxypyruvate in the cytosol. phosphoglycerate dehydrogenase reversible (EC 1.1.1.95), no gene assigned.
- 5,6,7,8-Tetrahydrofolate + L-Serine <=> H2O + Glycine + 5,10-Methylenetetrahydrofolate in the cytosol. glycine hydroxymethyltransferase, reversible (EC 2.1.2.1), no gene assigned.

Cofactor and Prosthetic Group Biosynthesis, Porphyrin and Chlorophyll Metabolism
- ATP + H2O + Co2+ + Hydrogenobyrinate a,c diamide => ADP + 2 H+ + Phosphate + Cob(II)yrinate a,c diamide in the cytosol. cobaltochelatase (EC 6.6.1.2), no gene assigned.

Heme synthesis
- L-Glutamate 1-semialdehyde => 5-Amino-4-oxopentanoate in the cytosol. glutamate-1-semialdehyde aminotransferase, no gene assigned.

Inositol phosphate metabolism
- D-Glucose 6-phosphate => 1D-myo-Inositol 1-phosphate in the cytosol. myo-Inositol-1-phosphate synthase (EC 5.5.1.4), no gene assigned.

Terpenoid Biosynthesis
- 3 H+ + 3 NADPH + Geranylgeranyl diphosphate => 3 NADP+ + Phytyl diphosphate in the cytosol. geranylgeranyl diphosphate reductase (EC 1.3.1.83), no gene assigned.

Phenylalanine, tyrosine and tryptophan biosynthesis
- chorismate + Ammonium => H+ + Pyruvate + H2O + Anthranilate in the cytosol. Anthranilate synthase 2 (EC 4.1.3.27), no gene assigned.

Glycerolipid metabolism
- NAD+ + H2O + D-Glyceraldehyde <=> 2 H+ + NADH + (R)-Glycerate in the cytosol. D-Glyceraldehyde dehydrogenase (EC 1.2.1.3), no gene assigned.

Phylloquinone biosynthesis
- S-Adenosyl-L-methionine + Demethylphylloquinone => H+ + S-Adenosyl-L-homocysteine + Phylloquinone in the cytosol. demethylphylloquinone methyltransferase (EC 2.1.1.163), no gene assigned.

Glycine, serine and threonine metabolism
- L-Serine => Pyruvate + Ammonium in the cytosol. L-serine ammonia-lyase (EC 4.3.1.15, 4.3.1.17, 4.3.1.19), no gene assigned.

Methionine and cysteine metabolism
- Acetyl-CoA + L-Serine => CoA + O-Acetyl-L-serine in the cytosol. serine O-acetyltransferase, irreversible, no gene assigned.

Purine synthesis
- ATP + Glycine + 5-Phospho-beta-D-ribosylamine => ADP + H+ + Phosphate + N1-(5-Phospho-D-ribosyl)glycinamide in the cytosol. phosphoribosylglycinamide synthetase, no gene assigned.
- ATP + L-Aspartate + 5-amino-1-(5-phospho-D-ribosyl)imidazole-4-carboxylate <=> ADP + H+ + Phosphate + (S)-2-[5-Amino-1-(5-phospho-D-ribosyl)imidazole-4-carboxamido]succinate in the cytosol. phosphoribosylaminoimidazolesuccinocarboxamide synthase, no gene assigned.

UREA CYCLE
- 2 H+ + H2O + Urea => CO2 + 2 Ammonium in the cytosol. urease (EC 3.5.1.5), no gene assigned.

Photorespiration/Glyoxylate Degredation
- H+ + Oxalate => CO2 + Formate in the cytosol. oxalate decarboxylase (EC 4.1.1.2), no gene assigned.

Transport: Thylakoid Membrane
- O2 [thylakoid lumen] <=> O2 [cytosol]. O2 transport (diffusion), lumen, no gene assigned.
- H2O [thylakoid lumen] <=> H2O [cytosol]. H2O transport via diffusion (tilacoid), no gene assigned.

Aminosugar metabolism
- H2O + UDP-N-acetyl-D-glucosamine <=> H+ + UDP + N-Acetyl-D-mannosamine in the cytosol. UDP-N-acetyl-D-glucosamine 2-epimerase (Hydrolysis) (EC 3.2.1.183, 5.1.3.14, 5.1.3.7), no gene assigned.

Carbohydrate Metabolism
- (S)-2-Acetolactate + H+ <=> CO2 + R-Acetoin in the cytosol. Acetolactate decarboxylase (EC 4.1.1.5), no gene assigned.